One subsystem of 1655593.0 (lanl/friendlyNets), a genome-scale metabolic model of OM182 bacterium BACL3 MAG-120619-bin3: 5 reactions and 5 genes.
The model file names no subsystems; reactions are grouped by the subsystem or pathway that their identifiers have in BiGG, VMH, KEGG or MetaCyc, so a group may be only a fragment of its pathway.

- Homoprotocatechuate + O2 => 5-Carboxymethyl-2-hydroxymuconic semialdehyde + H+ in the cytosol. 3,4-Dihydroxyphenylacetate:oxygen 2,3-oxidoreductase (decyclizing) (EC 1.13.11.15), encoded by KRO77822.1.
- Acetoacetate + H+ + Fumarate <=> Fumarylacetoacetate + H2O in the cytosol. 4-fumarylacetoacetate fumarylhydrolase (EC 3.7.1.2), encoded by KRO79885.1 or KRO83488.1.
- 2,4-Dihydroxyhept-2-enedioate => H2O + 2-Oxohept-3-enedioate in the cytosol. rxn02883 (EC 4.2.1.-), encoded by KRO78082.1.
- 5-Carboxy-2-oxohept-3-enedioate + H+ => CO2 + 2-Hydroxyhepta-2,4-dienedioate in the cytosol. 5-Oxopent-3-ene-1,2,5-tricarboxylate carboxy-lyase (EC 4.1.1.68), encoded by KRO77821.1.
- 2-Hydroxyhepta-2,4-dienedioate => 2-Oxohept-3-enedioate in the cytosol. rxn02885 (EC 5.3.2.M1, 5.3.3.-), encoded by KRO77821.1.

Genes: KRO77821.1, KRO77822.1, KRO79885.1, KRO83488.1, KRO78082.1

Subsystem: Tyrosine metabolism